2026724.0 (lanl/friendlyNets): Transport
Organism: Chloroflexota bacterium
96 reactions and 155 genes.
The model file names no subsystems; reactions are grouped by the subsystem or pathway that their identifiers have in BiGG, VMH, KEGG or MetaCyc, so a group may be only a fragment of its pathway.

1. Lead (Pb+2) ABC transporter (rxn10344_c0)
   Pb [cytosol] + H2O [cytosol] + ATP [cytosol] -> Pb [extracellular space] + ADP [cytosol] + Phosphate [cytosol] + H+ [cytosol]
   Genes: UCD99573.1 or UCE01229.1 or UCE01151.1 or UCD97940.1 or UCD97829.1 or UCD97867.1 or UCD99653.1 or UCD97665.1 or UCD99491.1

2. D-xylose transport via ABC system (rxn05167_c0)
   Xylose [extracellular space] + H2O [cytosol] + ATP [cytosol] -> Xylose [cytosol] + ADP [cytosol] + Phosphate [cytosol] + H+ [cytosol]
   Genes: UCD99611.1

3. oligopeptide-transporting ATPase (rxn05542_c0), EC 3.6.3.23, 3.A.1.5.-
   L-alanylglycine [extracellular space] + H2O [cytosol] + ATP [cytosol] -> L-alanylglycine [cytosol] + ADP [cytosol] + Phosphate [cytosol] + H+ [cytosol]
   Genes: UCE00968.1 or UCD99957.1 or UCD98944.1 or UCE00728.1 or UCE00570.1 or UCE00726.1 or UCD97972.1 or UCE00724.1

4. Dipeptide transport via ABC system (ala-thr) (rxn05545_c0), EC 3.A.1.5.-
   ala-L-Thr-L [extracellular space] + H2O [cytosol] + ATP [cytosol] -> ala-L-Thr-L [cytosol] + ADP [cytosol] + Phosphate [cytosol] + H+ [cytosol]
   Genes: UCE00968.1 or UCD99957.1 or UCD98944.1 or UCE00728.1 or UCE00570.1 or UCE00726.1 or UCD97972.1 or UCE00724.1

5. phosphate ABC transporter permease protein (rxn11268_c0)
   PPi [cytosol] + H+ [cytosol] -> PPi [extracellular space] + H+ [extracellular space]
   Genes: UCE00981.1

6. Dipeptide transport via ABC system (ala-glu) (rxn05541_c0), EC 3.A.1.5.-
   ala-L-glu-L [extracellular space] + H2O [cytosol] + ATP [cytosol] -> ala-L-glu-L [cytosol] + ADP [cytosol] + Phosphate [cytosol] + H+ [cytosol]
   Genes: UCE00968.1 or UCD99957.1 or UCD98944.1 or UCE00728.1 or UCE00570.1 or UCE00726.1 or UCD97972.1 or UCE00724.1

7. Cadmium-translocating P-type ATPase (rxn05516_c0), EC 3.6.3.3, 3.6.3.46, 3.A.3.-.-
   Cd2+ [cytosol] + H2O [cytosol] + ATP [cytosol] -> Cd2+ [extracellular space] + ADP [cytosol] + Phosphate [cytosol] + H+ [cytosol]
   Genes: UCD99573.1 or UCE01229.1 or UCE01151.1 or UCD97940.1 or UCD97829.1 or UCD97867.1 or UCD99653.1 or UCD97665.1 or UCD99491.1

8. cadminum transport out via antiport (rxn05517_c0)
   H+ [extracellular space] + K+ [extracellular space] + Cd2+ [cytosol] <-> H+ [cytosol] + K+ [cytosol] + Cd2+ [extracellular space]
   Genes: UCD99509.1

9. Cob(1)alamin transport via ABC system (periplasm) (rxn08192_c0), EC 3.6.3.33
   Cbl [extracellular space] + H2O [cytosol] + ATP [cytosol] -> Cbl [cytosol] + ADP [cytosol] + Phosphate [cytosol] + H+ [cytosol]
   Genes: UCD97676.1 or UCD97675.1

10. H2Ot5 (rxn05319_c0)
   H2O [cytosol] -> H2O [extracellular space]
   Genes: UCD98400.1

11. calcium transport in/out via proton antiporter (rxn05514_c0), EC 2.A.19.-.-
   Ca2+ [cytosol] + H+ [extracellular space] <-> Ca2+ [extracellular space] + H+ [cytosol]
   Genes: UCE00179.1

12. nonpolar-amino-acid-transporting ATPase (rxn05161_c0), EC 3.6.3.22
   L-Leucine [extracellular space] + H2O [cytosol] + ATP [cytosol] -> L-Leucine [cytosol] + ADP [cytosol] + Phosphate [cytosol] + H+ [cytosol]
   Genes: UCE00716.1 or UCE00155.1 or UCE00456.1 or UCD99014.1 or UCD97431.1 or UCD99015.1 or UCD97426.1 or UCD99017.1 or UCD97428.1 or UCE00717.1 or UCD99018.1 or UCE00156.1 or UCE00159.1 or UCE00157.1 or UCE01135.1 or UCE00158.1

13. oligopeptide-transporting ATPase (rxn05539_c0), EC 3.6.3.23, 3.A.1.5.-
   Cys-Gly [extracellular space] + H2O [cytosol] + ATP [cytosol] -> Cys-Gly [cytosol] + ADP [cytosol] + Phosphate [cytosol] + H+ [cytosol]
   Genes: UCD97819.1 or UCE00210.1 or UCE01113.1 or UCD98832.1 or UCD98834.1 or UCE01226.1 or UCE00968.1 or UCD99957.1 or UCD98944.1 or UCE00728.1 or UCE00570.1 or UCE00726.1 or UCD97972.1 or UCE00396.1 or UCE00724.1 or UCD97617.1 or UCE00574.1

14. arginine/ornithine antiporter (periplasm) (rxn08153_c0)
   L-Arginine [extracellular space] + Ornithine [cytosol] <-> Ornithine [extracellular space] + L-Arginine [cytosol]
   Genes: UCD99899.1

15. nickel transport via ABC system (rxn05174_c0), EC 3.6.3.24, 7.2.2.i
   Ni2+ [extracellular space] + H2O [cytosol] + ATP [cytosol] -> Ni2+ [cytosol] + ADP [cytosol] + Phosphate [cytosol] + H+ [cytosol]
   Genes: UCD98943.1 or UCD97615.1 or UCE00725.1 or UCD98833.1

16. oligopeptide-transporting ATPase (rxn05535_c0), EC 3.6.3.23, 3.A.1.5.-
   Gly-Met [extracellular space] + H2O [cytosol] + ATP [cytosol] -> Gly-Met [cytosol] + ADP [cytosol] + Phosphate [cytosol] + H+ [cytosol]
   Genes: UCE00968.1 or UCD99957.1 or UCD98944.1 or UCE00728.1 or UCE00570.1 or UCE00726.1 or UCD97972.1 or UCE00724.1

17. phosphate-transporting ATPase (rxn05145_c0), EC 3.6.3.27, 3.A.1.7.-, 7.3.2.1
   Phosphate [extracellular space] + H2O [cytosol] + ATP [cytosol] -> ADP [cytosol] + 2 Phosphate [cytosol] + H+ [cytosol]
   Genes: UCE00027.1 or UCD98057.1 or UCD98061.1 or UCD99813.1 or UCE00026.1 or UCD98058.1 or UCD98059.1 or UCE01097.1 or UCD98060.1 or UCE00025.1

18. cytochrome oxidase bo3 (ubiquinol-8: 2.5 protons) (rxn10113_c0)
   0.5 O2 [cytosol] + 2.5 H+ [cytosol] + Ubiquinol-8 [cytosol] -> H2O [cytosol] + 2.5 H+ [extracellular space] + Ubiquinone-8 [cytosol]
   Genes: UCD99188.1

19. oligopeptide-transporting ATPase (rxn05533_c0), EC 3.6.3.23, 3.A.1.5.-
   ala-L-asp-L [extracellular space] + H2O [cytosol] + ATP [cytosol] -> ala-L-asp-L [cytosol] + ADP [cytosol] + Phosphate [cytosol] + H+ [cytosol]
   Genes: UCE00968.1 or UCD99957.1 or UCD98944.1 or UCE00728.1 or UCE00570.1 or UCE00726.1 or UCD97972.1 or UCE00724.1

20. Gly-Phe ABC transporters (rxn12850_c0), EC 3.A.1.5.-
   Gly-Phe [extracellular space] + H2O [cytosol] + ATP [cytosol] -> ADP [cytosol] + Phosphate [cytosol] + H+ [cytosol] + Gly-Phe [cytosol]
   Genes: UCE00968.1 or UCD99957.1 or UCD98944.1 or UCE00728.1 or UCE00570.1 or UCE00726.1 or UCD97972.1 or UCE00724.1

21. spermidine transport via ABC system (rxn05175_c0), EC 3.6.3.31
   Spermidine [extracellular space] + H2O [cytosol] + ATP [cytosol] -> Spermidine [cytosol] + ADP [cytosol] + Phosphate [cytosol] + H+ [cytosol]
   Genes: UCD97557.1 or UCD97532.1 or UCD97528.1 or UCD97556.1 or UCD97534.1 or UCD97558.1 or UCE01164.1 or UCD97531.1 or UCD97533.1 or UCE01168.1 or (UCE00979.1 and UCD97527.1)

22. Gly-Cys ABC transporters (rxn12848_c0), EC 3.A.1.5.-
   Gly-Cys [extracellular space] + H2O [cytosol] + ATP [cytosol] -> ADP [cytosol] + Phosphate [cytosol] + H+ [cytosol] + Gly-Cys [cytosol]
   Genes: UCE00968.1 or UCD99957.1 or UCD98944.1 or UCE00728.1 or UCE00570.1 or UCE00726.1 or UCD97972.1 or UCE00576.1 or UCD98941.1 or UCE01127.1 or UCE01112.1 or UCD97616.1 or UCD97982.1 or UCD98940.1 or UCE00724.1

23. putrescine transport via ABC system (rxn05163_c0), EC 3.6.3.31
   Putrescine [extracellular space] + H2O [cytosol] + ATP [cytosol] -> ADP [cytosol] + Phosphate [cytosol] + H+ [cytosol] + Putrescine [cytosol]
   Genes: UCD97557.1 or UCD97532.1 or UCD97528.1 or UCD97556.1 or UCD97534.1 or UCD97558.1 or UCE01164.1 or UCD97531.1 or UCD97533.1 or UCE01168.1 or (UCE00979.1 and UCD97527.1)

24. NADH dehydrogenase (ubiquinone-8 & 3.5 protons) (rxn10122_c0), EC 1.6.5.3
   NADH [cytosol] + 4.5 H+ [cytosol] + Ubiquinone-8 [cytosol] <-> NAD [cytosol] + 3.5 H+ [extracellular space] + Ubiquinol-8 [cytosol]
   Genes: UCD99840.1 and (UCD98541.1 or UCE01211.1 or UCD99831.1) and (UCD99842.1 or UCD98537.1) and (UCD99835.1 or UCD98538.1) and (UCD98614.1 or UCD99839.1) and (UCD99837.1 or UCD99543.1 or UCD98089.1) and (UCD98615.1 or UCD99841.1) and (UCD98539.1 or UCE01081.1) and (UCE01210.1 or UCD99833.1) and (UCD98542.1 or UCD99830.1) and (UCD99834.1 or UCD98613.1) and UCD99838.1 and (UCD98540.1 or UCD99832.1) and UCD99836.1

25. oligopeptide-transporting ATPase (rxn05547_c0), EC 3.6.3.23, 3.A.1.5.-
   Gly-Gln [extracellular space] + H2O [cytosol] + ATP [cytosol] -> ADP [cytosol] + Phosphate [cytosol] + H+ [cytosol] + Gly-Gln [cytosol]
   Genes: UCE00968.1 or UCD99957.1 or UCD98944.1 or UCE00728.1 or UCE00570.1 or UCE00726.1 or UCD97972.1 or UCE00724.1

26. L-arabinose transport via ABC system (rxn05173_c0)
   L-Arabinose [extracellular space] + H2O [cytosol] + ATP [cytosol] -> ADP [cytosol] + Phosphate [cytosol] + H+ [cytosol] + L-Arabinose [cytosol]
   Genes: UCD97605.1

27. ATP phosphohydrolase (disaccharide-importing) (rxn05608_c0), EC 3.6.3.18
   Amylotriose [extracellular space] + H2O [cytosol] + ATP [cytosol] -> Amylotriose [cytosol] + ADP [cytosol] + Phosphate [cytosol] + H+ [cytosol]
   Genes: UCD99236.1

28. Heme transport via ABC system (rxn05148_c0)
   Heme [extracellular space] + H2O [cytosol] + ATP [cytosol] -> ADP [cytosol] + Phosphate [cytosol] + Heme [cytosol] + H+ [cytosol]
   Genes: UCD99076.1 or UCD99077.1 or UCD99075.1

29. ATP phosphohydrolase (polar-amino-acid-importing) (rxn05152_c0), EC 3.6.3.21
   L-Aspartate [extracellular space] + H2O [cytosol] + ATP [cytosol] -> ADP [cytosol] + Phosphate [cytosol] + L-Aspartate [cytosol] + H+ [cytosol]
   Genes: UCD97839.1

30. iron (II) transport via diffusion (extracellular to periplasm) (rxn08475_c0)
   Fe2+ [cytosol] <-> Fe2+ [extracellular space]
   Genes: UCD98304.1 or UCD98092.1 or UCD99496.1 or UCE01193.1

31. monosaccharide-transporting ATPase (rxn05549_c0), EC 3.6.3.17
   Thyminose [extracellular space] + H2O [cytosol] + ATP [cytosol] -> Thyminose [cytosol] + ADP [cytosol] + Phosphate [cytosol] + H+ [cytosol]
   Genes: UCD97882.1

32. Maltose-ABC transport (rxn05170_c0), EC 3.6.3.18, 3.6.3.19, 3.A.1.1.-
   Maltose [extracellular space] + H2O [cytosol] + ATP [cytosol] -> ADP [cytosol] + Phosphate [cytosol] + H+ [cytosol] + Maltose [cytosol]
   Genes: UCD99237.1 or UCD99236.1 or UCD97884.1 or UCE00805.1 or UCE01153.1 or UCD97605.1 or UCE00978.1

33. L-lactate reversible transport via proton symport (rxn05602_c0)
   L-Lactate [extracellular space] + H+ [extracellular space] <-> H+ [cytosol] + L-Lactate [cytosol]
   Genes: UCD99062.1

34. ATP phosphohydrolase (polar-amino-acid-importing) (rxn05146_c0), EC 3.6.3.21
   L-Glutamate [extracellular space] + H2O [cytosol] + ATP [cytosol] -> ADP [cytosol] + Phosphate [cytosol] + L-Glutamate [cytosol] + H+ [cytosol]
   Genes: UCD97839.1

35. Inorganic phosphate transporter (rxn05312_c0), EC 2.A.20.-.-
   Phosphate [cytosol] + H+ [cytosol] -> Phosphate [extracellular space] + H+ [extracellular space]
   Genes: UCE00981.1

36. formate transport in via proton symport (rxn05559_c0)
   Formate [extracellular space] + H+ [extracellular space] <-> Formate [cytosol] + H+ [cytosol]
   Genes: UCD98514.1 or UCE01166.1

37. Gly-Try ABC transporters (rxn12851_c0), EC 3.A.1.5.-
   Gly-Tyr [extracellular space] + H2O [cytosol] + ATP [cytosol] -> ADP [cytosol] + Phosphate [cytosol] + H+ [cytosol] + Gly-Tyr [cytosol]
   Genes: UCE00968.1 or UCD99957.1 or UCD98944.1 or UCE00728.1 or UCE00570.1 or UCE00726.1 or UCD97972.1 or UCE00724.1

38. Proton sodium antiport (rxn05209_c0)
   Na+ [extracellular space] + H+ [cytosol] <-> Na+ [cytosol] + H+ [extracellular space]
   Genes: (UCD99901.1 and (UCD99311.1 or UCD97489.1)) or UCD99311.1 or UCD97489.1 or UCD99849.1

39. cobalt (Co+2) transport via diffusion (extracellular to periplasm) (rxn08241_c0)
   Co2+ [cytosol] <-> Co2+ [extracellular space]
   Genes: UCE00849.1

40. Mercury (Hg+2) ABC transporter (periplasm) (rxn08715_c0)
   Hg2+ [cytosol] + H2O [cytosol] + ATP [cytosol] -> Hg2+ [extracellular space] + ADP [cytosol] + Phosphate [cytosol] + H+ [cytosol]
   Genes: UCD99573.1 or UCE01229.1 or UCE01151.1 or UCD97940.1 or UCD97829.1 or UCD97867.1 or UCD99653.1 or UCD97665.1 or UCD99491.1

41. oligopeptide-transporting ATPase (rxn05544_c0), EC 3.6.3.23, 3.A.1.5.-
   Ala-Leu [extracellular space] + H2O [cytosol] + ATP [cytosol] -> ADP [cytosol] + Phosphate [cytosol] + H+ [cytosol] + Ala-Leu [cytosol]
   Genes: UCE00968.1 or UCD99957.1 or UCD98944.1 or UCE00728.1 or UCE00570.1 or UCE00726.1 or UCD97972.1 or UCE00724.1

42. oligopeptide-transporting ATPase (rxn05537_c0), EC 3.6.3.23
   gly-asp-L [extracellular space] + H2O [cytosol] + ATP [cytosol] -> ADP [cytosol] + Phosphate [cytosol] + H+ [cytosol] + gly-asp-L [cytosol]
   Genes: UCE00968.1 or UCD99957.1 or UCD98944.1 or UCE00728.1 or UCE00570.1 or UCE00726.1 or UCD97972.1 or UCE00724.1

43. phosphate transport in/out via three Na+ symporter (rxn05313_c0), EC 2.A.58.-.-
   Phosphate [extracellular space] + 3 Na+ [extracellular space] <-> Phosphate [cytosol] + 3 Na+ [cytosol]
   Genes: UCE00029.1 or UCE00863.1

44. cytochrome oxidase bd (menaquinol-8: 2 protons) (periplasm) (rxn08287_c0)
   0.5 O2 [cytosol] + 2 H+ [cytosol] + Menaquinol 8 [cytosol] -> H2O [cytosol] + 2 H+ [extracellular space] + Menaquinone 8 [cytosol]
   Genes: UCD99188.1

45. Dipeptide transport via ABC system (gly-pro-L) (rxn05538_c0), EC 3.A.1.5.-
   gly-pro-L [extracellular space] + H2O [cytosol] + ATP [cytosol] -> ADP [cytosol] + Phosphate [cytosol] + H+ [cytosol] + gly-pro-L [cytosol]
   Genes: UCE00968.1 or UCD99957.1 or UCD98944.1 or UCE00728.1 or UCE00570.1 or UCE00726.1 or UCD97972.1 or UCE00724.1

46. sulfate transport in via proton symport (rxn05651_c0), EC 2.A.53.-.-
   Sulfate [extracellular space] + H+ [extracellular space] <-> Sulfate [cytosol] + H+ [cytosol]
   Genes: UCD98399.1 or UCE00511.1

47. maltohexaose transport via ABC system (periplasm) (rxn08869_c0)
   Maltohexaose [extracellular space] + H2O [cytosol] + ATP [cytosol] -> ADP [cytosol] + Phosphate [cytosol] + H+ [cytosol] + Maltohexaose [cytosol]
   Genes: UCD99236.1

48. Gly-Leu ABC transporters (rxn12849_c0), EC 3.A.1.5.-
   Gly-Leu [extracellular space] + H2O [cytosol] + ATP [cytosol] -> ADP [cytosol] + Phosphate [cytosol] + H+ [cytosol] + Gly-Leu [cytosol]
   Genes: UCE00968.1 or UCD99957.1 or UCD98944.1 or UCE00728.1 or UCE00570.1 or UCE00726.1 or UCD97972.1 or UCE00724.1

49. nonpolar-amino-acid-transporting ATPase (rxn05179_c0), EC 3.6.3.22
   L-Isoleucine [extracellular space] + H2O [cytosol] + ATP [cytosol] -> ADP [cytosol] + Phosphate [cytosol] + H+ [cytosol] + L-Isoleucine [cytosol]
   Genes: UCE00159.1 or UCD99015.1 or UCD99017.1 or UCE00716.1 or UCE00157.1 or UCE01135.1 or UCE00158.1 or UCE00155.1 or UCE00456.1 or UCD97428.1 or UCE00717.1 or UCD99018.1 or UCE00156.1

50. ABC-type manganese permease complex (rxn05149_c0), EC 3.6.3.35, 3.A.1.15.-, 7.2.2.c
   Mn2+ [extracellular space] + H2O [cytosol] + ATP [cytosol] -> Mn2+ [cytosol] + ADP [cytosol] + Phosphate [cytosol] + H+ [cytosol]
   Genes: UCD97798.1 and UCD97797.1

51. Vitamin ABC transport (rxn05187_c0)
   Vitamin B12 [extracellular space] + H2O [cytosol] + ATP [cytosol] -> Vitamin B12 [cytosol] + ADP [cytosol] + Phosphate [cytosol] + H+ [cytosol]
   Genes: UCD97676.1 or UCD97675.1

52. Dipeptide transport via ABC system (gly-glu) (rxn05534_c0)
   gly-glu-L [extracellular space] + H2O [cytosol] + ATP [cytosol] -> ADP [cytosol] + Phosphate [cytosol] + H+ [cytosol] + gly-glu-L [cytosol]
   Genes: UCE00968.1 or UCD99957.1 or UCD98944.1 or UCE00728.1 or UCE00570.1 or UCE00726.1 or UCD97972.1 or UCE00724.1

53. oligopeptide-transporting ATPase (rxn05540_c0), EC 3.6.3.23, 3.A.1.5.-
   Ala-Gln [extracellular space] + H2O [cytosol] + ATP [cytosol] -> ADP [cytosol] + Phosphate [cytosol] + H+ [cytosol] + Ala-Gln [cytosol]
   Genes: UCE00968.1 or UCD99957.1 or UCD98944.1 or UCE00728.1 or UCE00570.1 or UCE00726.1 or UCD97972.1 or UCE00724.1

54. Dipeptide transport via ABC system (met-ala) (rxn05536_c0), EC 3.A.1.5.-
   met-L-ala-L [extracellular space] + H2O [cytosol] + ATP [cytosol] -> ADP [cytosol] + Phosphate [cytosol] + H+ [cytosol] + met-L-ala-L [cytosol]
   Genes: UCE00968.1 or UCD99957.1 or UCD98944.1 or UCE00728.1 or UCE00570.1 or UCE00726.1 or UCD97972.1 or UCE00724.1

55. nonpolar-amino-acid-transporting ATPase (rxn05168_c0), EC 3.6.3.22
   L-Valine [extracellular space] + H2O [cytosol] + ATP [cytosol] -> ADP [cytosol] + Phosphate [cytosol] + H+ [cytosol] + L-Valine [cytosol]
   Genes: UCE00159.1 or UCD99015.1 or UCD99017.1 or UCE00716.1 or UCE00157.1 or UCE01135.1 or UCE00158.1 or UCE00155.1 or UCE00456.1 or UCD97428.1 or UCE00717.1 or UCD99018.1 or UCE00156.1

56. Dipeptide transport via ABC system (gly-asn) (rxn05546_c0), EC 3.A.1.5.-
   gly-asn-L [extracellular space] + H2O [cytosol] + ATP [cytosol] -> gly-asn-L [cytosol] + ADP [cytosol] + Phosphate [cytosol] + H+ [cytosol]
   Genes: UCE00968.1 or UCD99957.1 or UCD98944.1 or UCE00728.1 or UCE00570.1 or UCE00726.1 or UCD97972.1 or UCE00724.1

57. Potassium uptake (rxn05206_c0), EC 1.A.1.-.-
   K+ [extracellular space] <-> K+ [cytosol]
   Genes: UCD97399.1

58. oligopeptide-transporting ATPase (rxn05543_c0), EC 3.6.3.23, 3.A.1.5.-
   Ala-His [extracellular space] + H2O [cytosol] + ATP [cytosol] -> ADP [cytosol] + Phosphate [cytosol] + H+ [cytosol] + Ala-His [cytosol]
   Genes: UCE00968.1 or UCD99957.1 or UCD98944.1 or UCE00728.1 or UCE00570.1 or UCE00726.1 or UCD97972.1 or UCE00724.1

59. thiamine transport via ABC system (rxn05177_c0), EC 7.6.2.p
   Thiamin [extracellular space] + H2O [cytosol] + ATP [cytosol] -> ADP [cytosol] + Phosphate [cytosol] + H+ [cytosol] + Thiamin [cytosol]
   Genes: UCD97929.1 or (UCD97919.1 and UCD97918.1)

60. L-lysine transport out via proton antiport reversible (rxn05305_c0)
   L-Lysine [cytosol] + H+ [extracellular space] <-> L-Lysine [extracellular space] + H+ [cytosol]
   Genes: UCD98427.1

61. D-Glucose-ABC transport (rxn05147_c0), EC 7.5.2.-
   D-Glucose [extracellular space] + H2O [cytosol] + ATP [cytosol] -> ADP [cytosol] + Phosphate [cytosol] + D-Glucose [cytosol] + H+ [cytosol]
   Genes: UCD97605.1

62. Adenosylcobalamin transport via ABC system (periplasm) (rxn08070_c0), EC 3.6.3.33
   Calomide [extracellular space] + H2O [cytosol] + ATP [cytosol] -> ADP [cytosol] + Phosphate [cytosol] + H+ [cytosol] + Calomide [cytosol]
   Genes: UCD97675.1 or UCD97676.1

63. D-alanyl-D-alanine (DalaDala) transport via ABC system (periplasm) (rxn08098_c0), EC 3.6.3.23
   Ala-Ala [extracellular space] + H2O [cytosol] + ATP [cytosol] -> ADP [cytosol] + Phosphate [cytosol] + H+ [cytosol] + Ala-Ala [cytosol]
   Genes: UCD97819.1 or UCE00210.1 or UCE01113.1 or UCD98832.1 or UCD98834.1 or UCE01226.1 or UCE00396.1 or UCD97617.1 or UCE00574.1

64. ATP phosphohydrolase (ferric-ion-transporting) (rxn05195_c0), EC 3.6.3.30, 7.2.2.e
   fe3 [extracellular space] + H2O [cytosol] + ATP [cytosol] -> ADP [cytosol] + Phosphate [cytosol] + H+ [cytosol] + fe3 [cytosol]

65. O2 transport via diffusion (rxn05468_c0)
   O2 [extracellular space] <-> O2 [cytosol]

66. CO2 transporter via diffusion (rxn05467_c0)
   CO2 [extracellular space] <-> CO2 [cytosol]

67. 4-Hydroxybenzoate transport via proton symport (rxn12549_c0)
   H+ [extracellular space] + 4-Hydroxybenzoate [extracellular space] -> 4-Hydroxybenzoate [cytosol] + H+ [cytosol]

68. INSt2r (rxn05316_c0)
   H+ [extracellular space] + Inosine [extracellular space] -> H+ [cytosol] + Inosine [cytosol]

69. Transport of 7,8-diaminononanoate, extracellular (rxn09689_c0)
   7-8-Diaminononanoate [cytosol] + H+ [cytosol] -> H+ [extracellular space] + 7-8-Diaminononanoate [extracellular space]

70. Dephospho-CoA transporter (rxn13781_c0)
   2 H+ [extracellular space] + Dephospho-CoA [extracellular space] -> 2 H+ [cytosol] + Dephospho-CoA [cytosol]

71. riboflavin transport in via proton symport (rxn05645_c0)
   H+ [extracellular space] + Riboflavin [extracellular space] -> H+ [cytosol] + Riboflavin [cytosol]

72. deoxyinosine transport in via proton symport (periplasm) (rxn08343_c0)
   H+ [extracellular space] + Deoxyinosine [extracellular space] -> H+ [cytosol] + Deoxyinosine [cytosol]

73. chorismate transport in/out via proton symport (rxn05519_c0)
   H+ [extracellular space] + Chorismate [extracellular space] -> Chorismate [cytosol] + H+ [cytosol]

74. L-tryptophan transport in via proton symport (rxn05663_c0), EC 2.A.3.1.-
   L-Tryptophan [extracellular space] + H+ [extracellular space] -> L-Tryptophan [cytosol] + H+ [cytosol]

75. Hypoxanthine ion-coupled transport (rxn05201_c0)
   H+ [extracellular space] + HYXN [extracellular space] -> H+ [cytosol] + HYXN [cytosol]

76. M-diaminopimelic acid ABC transport (periplasm) (rxn08304_c0), EC 7.4.2.-
   H2O [cytosol] + ATP [cytosol] + meso-2,6-Diaminopimelate [extracellular space] -> ADP [cytosol] + Phosphate [cytosol] + H+ [cytosol] + meso-2,6-Diaminopimelate [cytosol]

77. folate transport via proton simport (rxn05255_c0)
   H+ [extracellular space] + Folate [extracellular space] -> H+ [cytosol] + Folate [cytosol]

78. 1,2 diacylglycerol transport via flipping (periplasm to cytoplasm, n-C18:0) (rxn07917_c0)
   1,2-Diacyl-sn-glycerol dioctadecanoyl [extracellular space] -> 1,2-Diacyl-sn-glycerol dioctadecanoyl [cytosol]

79. L-cystine transport via ABC system (rxn10415_c0), EC 3.A.1.3.-
   H2O [cytosol] + ATP [cytosol] + L-Cystine [extracellular space] -> ADP [cytosol] + Phosphate [cytosol] + H+ [cytosol] + L-Cystine [cytosol]

80. TRANS-RXNBWI-115525 (rxn29260_c0)
   H+ [cytosol] + fe3 [extracellular space] -> H+ [extracellular space] + fe3 [cytosol]

81. Copper transport via ABC system (rxn10481_c0)
   Cu2+ [extracellular space] + H2O [cytosol] + ATP [cytosol] -> Cu2+ [cytosol] + ADP [cytosol] + Phosphate [cytosol] + H+ [cytosol]
   Genes: UCD99573.1 or UCE01229.1 or UCE01151.1 or UCD97940.1 or UCD97829.1 or UCD97867.1 or UCD99653.1 or UCD97665.1 or UCD99491.1

82. Copper-transporting ATPase (rxn05528_c0), EC 3.6.3.-, 3.6.3.4, 3.A.3.-.-
   H2O [cytosol] + ATP [cytosol] + Cu2+ [cytosol] -> ADP [cytosol] + Phosphate [cytosol] + Cu2+ [extracellular space] + H+ [cytosol]
   Genes: UCD99573.1 or UCE01229.1 or UCE01151.1 or UCD97940.1 or UCD97829.1 or UCD97867.1 or UCD99653.1 or UCD97665.1 or UCD99491.1

83. zinc transport via ABC system (rxn05150_c0), EC 3.A.1.15.-, 7.2.2.s
   Zn2+ [extracellular space] + H2O [cytosol] + ATP [cytosol] -> Zn2+ [cytosol] + ADP [cytosol] + Phosphate [cytosol] + H+ [cytosol]
   Genes: UCD97799.1

84. ZN2t4 (rxn05315_c0)
   K+ [extracellular space] + Zn2+ [cytosol] + H+ [extracellular space] <-> K+ [cytosol] + Zn2+ [extracellular space] + H+ [cytosol]
   Genes: UCD99509.1

85. zinc (Zn+2) transport via diffusion (extracellular to periplasm) (rxn09390_c0)
   Zn2+ [cytosol] -> Zn2+ [extracellular space]

86. chloride (Cl-1) transport via diffusion (extracellular to periplasm) (rxn08234_c0)
   Cl- [cytosol] <-> Cl- [extracellular space]
   Genes: UCD99381.1 or UCD99381.1

87. Chloride/proton antiport (rxn08233_c0)
   H+ [cytosol] + 2 Cl- [extracellular space] -> H+ [extracellular space] + 2 Cl- [cytosol]

88. monosaccharide-transporting ATPase (rxn05160_c0), EC 3.6.3.17
   D-Ribose [extracellular space] + H2O [cytosol] + ATP [cytosol] -> ADP [cytosol] + Phosphate [cytosol] + H+ [cytosol] + D-Ribose [cytosol]
   Genes: UCD97882.1 or UCD97881.1 or UCD99739.1 or UCE01075.1

89. D-ribose transport out via ABC system (rxn05644_c0), EC 3.A.1.2.-
   H2O [cytosol] + ATP [cytosol] + D-Ribose [cytosol] -> ADP [cytosol] + Phosphate [cytosol] + H+ [cytosol] + D-Ribose [extracellular space]
   Genes: UCD97882.1

90. magnesium transport in/out via permease (no H+) (rxn05616_c0), EC 1.A.35.-.-
   Mg [cytosol] <-> Mg [extracellular space]
   Genes: UCE00849.1

91. Mg2+-importing ATPase (rxn08924_c0), EC 3.6.3.2, 7.2.2.m
   H2O [cytosol] + ATP [cytosol] + Mg [extracellular space] -> ADP [cytosol] + Phosphate [cytosol] + H+ [cytosol] + Mg [cytosol]

92. magnesium (Mg+2) transport in/out via proton antiport (periplasm) (rxn08921_c0)
   2 H+ [cytosol] + Mg [extracellular space] -> 2 H+ [extracellular space] + Mg [cytosol]

93. cytochrome-c oxidase (H+/e- = 2) (rxn10043_c0), EC 1.9.3.1
   0.5 O2 [cytosol] + 6 H+ [cytosol] + 2 Cytochrome c2+ [cytosol] -> H2O [cytosol] + 4 H+ [extracellular space] + 2 Cytochrome c3+ [cytosol]
   Genes: UCD99334.1 and UCD99333.1 and UCD99336.1

94. cytochrome-c reductase (menaquinol 7: 3 protons) (rxn10044_c0), EC 1.10.2.2
   mql7 [cytosol] + H+ [cytosol] + 2 Cytochrome c3+ [cytosol] <-> Menaquinone 7 [cytosol] + 3 H+ [extracellular space] + 2 Cytochrome c2+ [cytosol]
   Genes: UCD99089.1

95. cytochrome-aa oxidase (2 protons translocated) (rxn14424_c0)
   cytochrome-aa-red [cytosol] + 0.5 O2 [cytosol] + 4 H+ [cytosol] -> cytochrome-aa-ox [cytosol] + H2O [cytosol] + 2 H+ [extracellular space]

96. cytochrome-aa reductase (menaquinol: 2 protons) (rxn14423_c0)
   Menaquinol 8 [cytosol] + cytochrome-aa-ox [cytosol] -> 2 H+ [extracellular space] + Menaquinone 8 [cytosol] + cytochrome-aa-red [cytosol]